One subsystem of lane121s003995_shovill (franciscozorrilla/soil_auxo), a genome-scale metabolic model of an organism or community that the file does not name: 48 reactions and 33 genes.
The model file names no subsystems; reactions are grouped by the subsystem or pathway that their identifiers have in BiGG, VMH, KEGG or MetaCyc, so a group may be only a fragment of its pathway.

reaction | equation | compartment | EC | gene rule | PMID
3-hydroxyacyl-[acyl-carrier-protein] dehydratase (n-C8:0) | (R)-3-Hydroxyoctanoyl-[acyl-carrier protein] → H2O + Trans-Oct-2-enoyl-[acyl-carrier protein] | cytosol | 2.3.1.-, 2.3.1.85, 2.3.1.86, 4.2.1.58, 4.2.1.59, 4.2.1.61 | contig00001_15 or contig00001_379 or contig00012_46 | -
Enoyl-[acyl-carrier-protein] reductase (NADH) (n-C8:0) | H+ + Nicotinamide adenine dinucleotide - reduced + Trans-Oct-2-enoyl-[acyl-carrier protein] → Nicotinamide adenine dinucleotide + Octanoyl-ACP (n-C8:0ACP) | cytosol | 2.3.1.- | contig00012_48 or contig00015_27 or contig00048_5 | -
Fatty-acyl-ACP hydrolase | H2O + Octanoyl-ACP (n-C8:0ACP) → Acyl carrier protein + H+ + Octanoate (n-C8:0) | cytosol | 3.1.2.21 | - | -
Acyl-[acyl-carrier-protein] synthetase  (n-C14:1) | Acyl carrier protein + ATP + Tetradecenoate (n-C14:1) → AMP + Diphosphate + Cis-tetradec-7-enoyl-[acyl-carrier protein] (n-C14:1) | cytosol | 6.2.1.20 | contig00009_25 or contig00010_70 or contig00017_94 | -
Acyl-[acyl-carrier-protein] synthetase  (n-C16:1) | Acyl carrier protein + ATP + Hexadecenoate (n-C16:1) → AMP + Cis-hexadec-9-enoyl-[acyl-carrier protein] (n-C16:1) + Diphosphate | cytosol | - | contig00009_25 or contig00010_70 or contig00017_94 | -
Acyl-[acyl-carrier-protein] synthetase  (n-C12:0) | Acyl carrier protein + ATP + Dodecanoate (n-C12:0) → AMP + Dodecanoyl-ACP (n-C12:0ACP) + Diphosphate | cytosol | 6.2.1. | contig00009_25 or contig00010_70 or contig00017_94 | -
Acyl-[acyl-carrier-protein] synthetase  (n-C8:0) | Acyl carrier protein + ATP + Octanoate (n-C8:0) → AMP + Octanoyl-ACP (n-C8:0ACP) + Diphosphate | cytosol | 6.2.1. | contig00009_25 or contig00010_70 or contig00017_94 | -
Enoyl-[acyl-carrier-protein] reductase (NADPH) (n-C8:0) | H+ + Nicotinamide adenine dinucleotide phosphate - reduced + Trans-Oct-2-enoyl-[acyl-carrier protein] → Nicotinamide adenine dinucleotide phosphate + Octanoyl-ACP (n-C8:0ACP) | cytosol | 2.3.1.86 | contig00012_48 or contig00015_27 | -
D-alanine-D-alanine ligase (reversible) | 2 D-Alanine + ATP ⇌ ADP + D-Alanyl-D-alanine + H+ + Phosphate | cytosol | 6.3.2.4 | contig00001_610 or contig00005_160 | -
UDP-N-acetylmuramoyl-L-alanyl-D-glutamyl-meso-2,6-diaminopimeloyl-D-alanyl-D-alanine synthetase | D-Alanyl-D-alanine + ATP + UDP-N-acetylmuramoyl-L-alanyl-D-gamma-glutamyl-meso-2,6-diaminopimelate → ADP + H+ + Phosphate + UDP-N-acetylmuramoyl-L-alanyl-D-glutamyl-meso-2,6-diaminopimeloyl-D-alanyl-D-alanine | cytosol | 6.3.2.10 | contig00001_620 | -
Phospho-N-acetylmuramoyl-pentapeptide-transferase (meso-2,6-diaminopimelate) | Undecaprenyl phosphate + UDP-N-acetylmuramoyl-L-alanyl-D-glutamyl-meso-2,6-diaminopimeloyl-D-alanyl-D-alanine → Undecaprenyl-diphospho-N-acetylmuramoyl-L-alanyl-D-glutamyl-meso-2,6-diaminopimeloyl-D-alanyl-D-alanine + UMP | cytosol | 2.7.8.13 | contig00001_619 | -
UDP-N-acetylglucosamine-N-acetylmuramyl-(pentapeptide)pyrophosphoryl-undecaprenol N-acetylglucosamine transferase | UDP-N-acetyl-D-glucosamine + Undecaprenyl-diphospho-N-acetylmuramoyl-L-alanyl-D-glutamyl-meso-2,6-diaminopimeloyl-D-alanyl-D-alanine → H+ + Undecaprenyl-diphospho-N-acetylmuramoyl-(N-acetylglucosamine)-L-ala-D-glu-meso-2,6-diaminopimeloyl-D-ala-D-ala + UDP | cytosol | 2.4.1.227 | contig00001_616 | -
Ethanolamine ammonia-lyase | Ethanolamine → Acetaldehyde + Ammonium | cytosol | 4.3.1.7 | contig00002_187 or (contig00002_186 and contig00002_187) | -
Fatty-acid-CoA ligase (decanoate transport via vectoral Co-A coupling) | ATP [cytosol] + Coenzyme A [cytosol] + Decanoate (n-C10:0) [periplasm] + H+ [periplasm] → AMP [cytosol] + Decanoyl-CoA (n-C10:0CoA) [cytosol] + H+ [cytosol] + Diphosphate [cytosol] | several | - | contig00020_99 | -
Fatty-acid-CoA thioesterase (decanoate) | Decanoyl-CoA (n-C10:0CoA) + H2O → Coenzyme A + Decanoate (n-C10:0) + H+ | cytosol | 3.1.2.2 | contig00014_10 | -
Fatty-acid-CoA ligase (dodecanoate transport via vectoral Co-A coupling) | ATP [cytosol] + Coenzyme A [cytosol] + Dodecanoate (n-C12:0) [periplasm] + H+ [periplasm] → AMP [cytosol] + Dodecanoyl-CoA (n-C12:0CoA) [cytosol] + H+ [cytosol] + Diphosphate [cytosol] | several | - | contig00020_99 | -
Fatty-acid-CoA thioesterase (dodecanoate) | Dodecanoyl-CoA (n-C12:0CoA) + H2O → Coenzyme A + Dodecanoate (n-C12:0) + H+ | cytosol | 3.1.2.2 | contig00014_10 | -
Fatty-acid-CoA ligase (tetradecanoate transport via vectoral Co-A coupling) | ATP [cytosol] + Coenzyme A [cytosol] + H+ [periplasm] + Tetradecanoate (n-C14:0) [periplasm] → AMP [cytosol] + H+ [cytosol] + Diphosphate [cytosol] + Tetradecanoyl-CoA (n-C14:0CoA) [cytosol] | several | - | contig00020_99 | -
Fatty-acid-CoA thioesterase (tetradecanoate) | H2O + Tetradecanoyl-CoA (n-C14:0CoA) → Coenzyme A + H+ + Tetradecanoate (n-C14:0) | cytosol | 3.1.2.2 | contig00012_57 or contig00014_10 | -
Fatty-acid-CoA ligase (tetradecenoate transport via vectoral Co-A coupling) | ATP [cytosol] + Coenzyme A [cytosol] + H+ [periplasm] + Tetradecenoate (n-C14:1) [periplasm] → AMP [cytosol] + H+ [cytosol] + Diphosphate [cytosol] + Tetradecenoyl-CoA (n-C14:1CoA) [cytosol] | several | - | contig00020_99 | -
Fatty-acid-CoA thioesterase (tetradecenoate) | H2O + Tetradecenoyl-CoA (n-C14:1CoA) → Coenzyme A + H+ + Tetradecenoate (n-C14:1) | cytosol | - | contig00014_10 | -
Fatty-acid-CoA ligase (hexadecanoate transport via vectoral Co-A coupling) | ATP [cytosol] + Coenzyme A [cytosol] + H+ [periplasm] + Hexadecanoate (n-C16:0) [periplasm] → AMP [cytosol] + H+ [cytosol] + Palmitoyl-CoA (n-C16:0CoA) [cytosol] + Diphosphate [cytosol] | several | - | contig00020_99 | -
Fatty-acid-CoA thioesterase (hexadecanoate) | H2O + Palmitoyl-CoA (n-C16:0CoA) → Coenzyme A + H+ + Hexadecanoate (n-C16:0) | cytosol | 3.1.2.2, 3.1.2.22 | contig00012_57 or contig00014_10 | -
Fatty-acid-CoA ligase (hexadecenoate transport via vectoral Co-A coupling) | ATP [cytosol] + Coenzyme A [cytosol] + H+ [periplasm] + Hexadecenoate (n-C16:1) [periplasm] → AMP [cytosol] + H+ [cytosol] + Hexadecenoyl-CoA (n-C16:1CoA) [cytosol] + Diphosphate [cytosol] | several | - | contig00020_99 | -
Fatty-acid-CoA thioesterase (hexadecenoate) | H2O + Hexadecenoyl-CoA (n-C16:1CoA) → Coenzyme A + H+ + Hexadecenoate (n-C16:1) | cytosol | - | contig00012_57 or contig00014_10 | -
Fatty-acid-CoA ligase (octadecanoate transport via vectoral Co-A coupling) | ATP [cytosol] + Coenzyme A [cytosol] + H+ [periplasm] + Octadecanoate (n-C18:0) [periplasm] → AMP [cytosol] + H+ [cytosol] + Diphosphate [cytosol] + Stearoyl-CoA (n-C18:0CoA) [cytosol] | several | - | contig00020_99 | -
Fatty-acid-CoA thioesterase (octadecanoate) | H2O + Stearoyl-CoA (n-C18:0CoA) → Coenzyme A + H+ + Octadecanoate (n-C18:0) | cytosol | 3.1.2.2 | contig00014_10 | -
Fatty-acid-CoA ligase (octadecenoate transport via vectoral Co-A coupling) | ATP [cytosol] + Coenzyme A [cytosol] + H+ [periplasm] + Octadecenoate (n-C18:1) [periplasm] → AMP [cytosol] + H+ [cytosol] + Octadecenoyl-CoA (n-C18:1CoA) [cytosol] + Diphosphate [cytosol] | several | - | contig00020_99 | -
Fatty-acid-CoA thioesterase (octadecenoate) | H2O + Octadecenoyl-CoA (n-C18:1CoA) → Coenzyme A + H+ + Octadecenoate (n-C18:1) | cytosol | - | contig00014_10 | -
Fatty-acid-CoA ligase (hexanoate transport via vectoral Co-A coupling) | ATP [cytosol] + Coenzyme A [cytosol] + H+ [periplasm] + Hexanoate (n-C6:0) [periplasm] → AMP [cytosol] + H+ [cytosol] + Hexanoyl-CoA (n-C6:0CoA) [cytosol] + Diphosphate [cytosol] | several | - | contig00020_99 | -
Fatty-acid-CoA thioesterase (hexanoate) | H2O + Hexanoyl-CoA (n-C6:0CoA) → Coenzyme A + H+ + Hexanoate (n-C6:0) | cytosol | - | contig00014_10 | -
Fatty-acid-CoA ligase (octanoate transport via vectoral Co-A coupling) | ATP [cytosol] + Coenzyme A [cytosol] + H+ [periplasm] + Octanoate (n-C8:0) [periplasm] → AMP [cytosol] + H+ [cytosol] + Octanoyl-CoA (n-C8:0CoA) [cytosol] + Diphosphate [cytosol] | several | - | contig00020_99 | -
Fatty-acid-CoA thioesterase (octanoate) | H2O + Octanoyl-CoA (n-C8:0CoA) → Coenzyme A + H+ + Octanoate (n-C8:0) | cytosol | - | contig00014_10 | -
Glucosamine-1-phosphate N-acetyltransferase | Acetyl-CoA + D-Glucosamine 1-phosphate → N-Acetyl-D-glucosamine 1-phosphate + Coenzyme A + H+ | cytosol | 2.3.1.157, 2.3.1.4 | contig00025_58 | -
UDP-N-acetylglucosamine diphosphorylase | N-Acetyl-D-glucosamine 1-phosphate + H+ + UTP → Diphosphate + UDP-N-acetyl-D-glucosamine | cytosol | 2.7.7.23 | contig00025_58 | -
UDP-N-acetylglucosamine 1-carboxyvinyltransferase | Phosphoenolpyruvate + UDP-N-acetyl-D-glucosamine → Phosphate + UDP-N-acetyl-3-O-(1-carboxyvinyl)-D-glucosamine | cytosol | 2.5.1.7 | contig00007_81 | -
UDP-N-acetylenolpyruvoylglucosamine reductase | H+ + Nicotinamide adenine dinucleotide phosphate - reduced + UDP-N-acetyl-3-O-(1-carboxyvinyl)-D-glucosamine → Nicotinamide adenine dinucleotide phosphate + UDP-N-acetylmuramate | cytosol | 1.3.1.98 | contig00001_614 | -
UDP-N-acetylmuramoyl-L-alanine synthetase | L-Alanine + ATP + UDP-N-acetylmuramate → ADP + H+ + Phosphate + UDP-N-acetylmuramoyl-L-alanine | cytosol | 6.3.2.8 | contig00001_615 | -
UDP-N-acetylmuramoyl-L-alanyl-D-glutamate synthetase | ATP + D-Glutamate + UDP-N-acetylmuramoyl-L-alanine → ADP + H+ + Phosphate + UDP-N-acetylmuramoyl-L-alanyl-D-glutamate | cytosol | 6.3.2.9 | contig00001_618 | -
UDP-N-acetylmuramoyl-L-alanyl-D-glutamyl-meso-2,6-diaminopimelate synthetase | Meso-2,6-Diaminoheptanedioate + ATP + UDP-N-acetylmuramoyl-L-alanyl-D-glutamate → ADP + H+ + Phosphate + UDP-N-acetylmuramoyl-L-alanyl-D-gamma-glutamyl-meso-2,6-diaminopimelate | cytosol | 6.3.2.13 | - | -
UTP-glucose-1-phosphate uridylyltransferase (irreversible) | D-Glucose 1-phosphate + H+ + UTP → Diphosphate + UDPglucose | cytosol | 2.7.7.64, 2.7.7.9 | contig00028_48 | -
Glutamine-fructose-6-phosphate transaminase | D-Fructose 6-phosphate + L-Glutamine → D-Glucosamine 6-phosphate + L-Glutamate | cytosol | 2.6.1.16 | contig00025_57 | -
Phosphoglucosamine mutase | D-Glucosamine 1-phosphate ⇌ D-Glucosamine 6-phosphate | cytosol | 5.4.2.10 | contig00012_66 or contig00024_45 | -
Glutamate racemase | D-Glutamate ⇌ L-Glutamate | cytosol | 5.1.1.3 | contig00001_301 | -
Myo-inositol 1-phosphatase | H2O + 1D-myo-Inositol 1-phosphate → Myo-Inositol + Phosphate | cytosol | 3.1.3.25 | contig00028_15 | -
Undecaprenyl-diphosphatase | H2O + Undecaprenyl diphosphate → H+ + Phosphate + Undecaprenyl phosphate | cytosol | - | contig00012_163 | -
GDP-mannose phyrophosphatase | GDP-D-mannose + H2O → GMP + 2 H+ + D-Mannose 1-phosphate | cytosol | 3.6.1.-, 3.6.1.21 | contig00010_115 | -
Mannose-1-phosphate guanylyltransferase (GDP) | GDP + H+ + D-Mannose 1-phosphate → GDP-D-mannose + Phosphate | cytosol | 2.7.7.22 | contig00011_25 | -

Subsystem: Cell Envelope Biosynthesis